Histidine metabolism in Catenulispora acidiphila (strain DSM 44928 / NRRL B-24433 / NBRC 102108 / JCM 14897)
Subsystem of Path2Models BMID000000141740, a genome-scale metabolic model of Catenulispora acidiphila (strain DSM 44928 / NRRL B-24433 / NBRC 102108 / JCM 14897). It holds 20 reactions and 36 genes.
The model assigns no subsystems; reactions are grouped by the KEGG pathway of their KEGG reaction, so a group may be only a fragment of its pathway. Arrows are two-way because the pipeline did not curate directions.

1. 4-imidazolone-5-propanoate amidohydrolase (MNXR55662_i), EC 3.5.2.7
   H(+) + H2O + 4-Imidazolone-5-propanoate ⇌ H(+) + N-formimidoyl-L-glutamate(1-)  (intracellular)
   Genes: Caci_0250 or MetaCyc_GI6Z_254_MONOMER

2. N-Formimino-L-glutamate formiminohydrolase (MNXR33152_i), EC 3.5.3.8
   H2O + N-formimidoyl-L-glutamate(1-) ⇌ formamide + L-glutamate  (intracellular)
   Genes: MetaCyc_GI6Z_8353_MONOMER

3. 5-Amino-2-oxopentanoate:2-oxoglutarate aminotransferase (MNXR31722_i), EC 2.6.1.9
   3-(imidazol-4-yl)-2-oxopropyl phosphate(2-) + L-glutamate ⇌ L-histidinol phosphate(1-) + 2-oxoglutarate  (intracellular)
   Genes: Caci_0158 or Caci_5729 or Caci_6030 or MetaCyc_GI6Z_5766_MONOMER

4. R00270 (MNXR14553_i)
   H(+) + H2O + 4-oxoglutaramate ⇌ H(+) + NH4(+) + 2-oxoglutarate  (intracellular)

5. L-histidine ammonia-lyase (urocanate-forming) (MNXR2963_i), EC 4.3.1.3
   NH4(+) + trans-urocanate ⇌ L-histidine zwitterion  (intracellular)
   Genes: Caci_0254 or MetaCyc_GI6Z_258_MONOMER

6. L-histidinal:NAD+ oxidoreductase (MNXR59227_i), EC 1.1.1.23
   H2O + L-histidinal + NAD(+) ⇌ 2 H(+) + NADH(2-) + L-histidine zwitterion  (intracellular)
   Genes: Caci_5730 or MetaCyc_GI6Z_5767_MONOMER

7. S-adenosyl-L-methionine:L-histidine N-methyltransferase (MNXR790_i), EC 2.1.1.-
   H(+) + S-adenosyl-L-homocysteine + N(pros)-methyl-L-histidine ⇌ L-histidine zwitterion + S-adenosyl-L-methionine  (intracellular)
   Genes: Caci_1643 or Caci_2325

8. Imidazole acetaldehyde:NAD+ oxidoreductase (MNXR3098_i), EC 1.2.1.3
   2 H(+) + NADH(2-) + imidazole-4-acetate ⇌ imidazole-4-acetaldehyde + H2O + NAD(+)  (intracellular)
   Genes: Caci_2125 or Caci_4527

9. L-Histidinol:NAD+ oxidoreductase (MNXR58251_i), EC 1.1.1.23
   H(+) + NADH(2-) + L-histidinal ⇌ L-histidinol(1+) + NAD(+)  (intracellular)
   Genes: Caci_5730 or MetaCyc_GI6Z_5767_MONOMER

10. L-Histidinol-phosphate phosphohydrolase (MNXR2969_i), EC 3.1.3.15
   L-histidinol(1+) + phosphate ⇌ L-histidinol phosphate(1-) + H2O  (intracellular)
   Genes: Caci_1396 or Caci_8155 or MetaCyc_GI6Z_1411_MONOMER

11. N-Methylhistamine:oxygen oxidoreductase (deaminating) (copper-containing) (MNXR3522_i), EC 1.4.3.4
   H2O + N(tele)-methylhistaminium + dioxygen ⇌ NH4(+) + hydrogen peroxide + 1-methylimidazole-4-acetaldehyde  (intracellular)
   Genes: Caci_7142 or Caci_7453

12. N-Formimino-L-glutamate iminohydrolase (MNXR2274_i), EC 3.5.3.13
   H2O + N-formimidoyl-L-glutamate(1-) ⇌ N-formyl-L-glutamate(2-) + NH4(+)  (intracellular)
   Genes: MetaCyc_GI6Z_255_MONOMER

13. R04558 (MNXR31741_i), EC 2.4.2.-, 4.1.3.-
   H(+) + D-erythro-1-(imidazol-4-yl)glycerol 3-phosphate(2-) + 5-amino-1-(5-phospho-D-ribosyl)imidazole-4-carboxamide(2-) + L-glutamate ⇌ 5-[(5-phospho-1-deoxy-D-ribulos-1-ylimino)methylamino]-1-(5-phospho-D-ribosyl)imidazole-4-carboxamide + L-glutamine zwitterion  (intracellular)
   Genes: Caci_5723 or Caci_5726 or MetaCyc_GI6Z_5760_MONOMER

14. N-(5'-Phospho-D-ribosylformimino)-5-amino-1- (5''-phospho-D-ribosyl)-4-imidazolecarboxamide ketol-isomerase (MNXR4439_i), EC 5.3.1.16
   1-(5-phospho-D-ribosyl)-5-[(5-phospho-D-ribosylamino)methylideneamino]imidazole-4-carboxamide(4-) ⇌ 5-[(5-phospho-1-deoxy-D-ribulos-1-ylimino)methylamino]-1-(5-phospho-D-ribosyl)imidazole-4-carboxamide  (intracellular)
   Genes: Caci_5725 or MetaCyc_GI6Z_5762_MONOMER

15. 4,5-Dihydro-4-oxo-5-imidazolepropanoate hydro-lyase (MNXR56038_i), EC 4.2.1.49
   H(+) + 4-Imidazolone-5-propanoate ⇌ H(+) + H2O + trans-urocanate  (intracellular)
   Genes: Caci_0253 or MetaCyc_GI6Z_257_MONOMER

16. 1-(5-phospho-D-ribosyl)-ATP:diphosphate phospho-alpha-D-ribosyl-transferase (MNXR55088_i), EC 2.4.2.17
   ATP + 5-phosphoribosyl diphosphate ⇌ diphosphate(3-) + 1-(5-phospho-D-ribosyl)-ATP  (intracellular)
   Genes: Caci_3112 or MetaCyc_GI6Z_3141_MONOMER

17. Phosphoribosyl-ATP pyrophosphohydrolase (MNXR4426_i), EC 3.6.1.31
   H(+) + diphosphate(3-) + 1-(5-phosphoribosyl)-5'-AMP ⇌ 1-(5-phospho-D-ribosyl)-ATP + H2O  (intracellular)
   Genes: Caci_3110 or MetaCyc_GI6Z_3139_MONOMER

18. D-erythro-1-(Imidazol-4-yl)glycerol 3-phosphate hydro-lyase (MNXR3090_i), EC 4.2.1.19
   3-(imidazol-4-yl)-2-oxopropyl phosphate(2-) + H2O ⇌ D-erythro-1-(imidazol-4-yl)glycerol 3-phosphate(2-)  (intracellular)
   Genes: Caci_5728 or MetaCyc_GI6Z_5765_MONOMER

19. 1-(5-phospho-D-ribosyl)-AMP 1,6-hydrolase (MNXR4424_i), EC 3.5.4.19
   1-(5-phospho-D-ribosyl)-5-[(5-phospho-D-ribosylamino)methylideneamino]imidazole-4-carboxamide(4-) ⇌ 1-(5-phosphoribosyl)-5'-AMP + H2O  (intracellular)
   Genes: Caci_5715 or MetaCyc_GI6Z_5752_MONOMER

20. R04282 (MNXR59621_i)
   H(+) + H2O + 4-Imidazolone-5-propanoate ⇌ H(+) + formyl-isoglutamine  (intracellular)

Genes: Caci_0250, MetaCyc_GI6Z_254_MONOMER, Caci_0253, MetaCyc_GI6Z_257_MONOMER, Caci_0254, MetaCyc_GI6Z_258_MONOMER, Caci_2125, Caci_4527, Caci_7142, Caci_7453, Caci_3112, MetaCyc_GI6Z_3141_MONOMER, Caci_5730, MetaCyc_GI6Z_5767_MONOMER, Caci_1396, Caci_8155, MetaCyc_GI6Z_1411_MONOMER, Caci_0158, Caci_5729, Caci_6030, MetaCyc_GI6Z_5766_MONOMER, Caci_5728, MetaCyc_GI6Z_5765_MONOMER, Caci_5725, MetaCyc_GI6Z_5762_MONOMER, Caci_5715, MetaCyc_GI6Z_5752_MONOMER, Caci_3110, MetaCyc_GI6Z_3139_MONOMER, Caci_5723, Caci_5726, MetaCyc_GI6Z_5760_MONOMER, Caci_1643, Caci_2325, MetaCyc_GI6Z_8353_MONOMER, MetaCyc_GI6Z_255_MONOMER